# Folate transport and metabolism - Mycobacterium canettii CIPT 140070008
KEGG pathway mcv04981
Organism: Mycobacterium canettii CIPT 140070008 (Prokaryotes > Bacteria > Actinomycetota > Mycobacterium)
Derived from the reference map by orthology, which does not show that the pathway is active here.
Class: Organismal Systems > Digestive system

Genes
  BN43_30017: Conserved protein of unknown function [K01934; EC 6.3.3.2]
  dfrA (BN43_40448): Dihydrofolate reductase DfrA (DHFR) (tetrahydrofolate dehydrogenase) [K00287; EC 1.5.1.3]
  glyA (BN43_10083): Serine hydroxymethyltransferase [K00600; EC 2.1.2.1]
  glyA (BN43_30149): PUTATIVE Serine hydroxymethyltransferase 1 glyA1 [K00600; EC 2.1.2.1]
  thyA (BN43_40449): Putative thymidylate synthase ThyA (TS) (TSase) [K00560; EC 2.1.1.45]
  mmuM (BN43_40120): Homocysteine S-methyltransferase MmuM (S-methylmethionine:homocysteine methyltransferase) (cysteine methyltransferase) [K00547; EC 2.1.1.10]
  metH (BN43_31340): Putative 5-methyltetrahydrofolate--homocystein methyltransferase MetH (Methionine synthase, vitamin-B12 dependent isozyme) (MS) [K00548; EC 2.1.1.13]
